lipid IVA biosynthesis (generic) in an organism or community that the file does not name
Subsystem of akk_GCF_000020225.1 (Zhangjyfree/fast-mic-manuscript), a genome-scale metabolic model of an organism or community that the file does not name. It holds 4 reactions and 4 genes.

reaction | equation | compartment | EC | gene rule | PMID
UDP-2,3-bis(3-hydroxytetradecanoyl)glucosamine:2,3-bis-(3-hydroxytetradecanoyl)-alpha-D-glucosaminyl-1-phosphate 2,3-bis(3-hydroxytetradecanoyl)-glucosaminyltransferase | UDP-2,3-bis(3-hydroxytetradecanoyl)glucosamine + Lipid X <-> UDP + Lipid A disaccharide | cytosol | 2.4.1.182 | NC_010655_1_2062 | -
ATP:2,3,2',3'-tetrakis(3-hydroxytetradecanoyl)-D-glucosaminyl-beta-D-1,6-glucosaminyl-alpha-phosphate 4-O'-phosphotransferase | ATP + Lipid A disaccharide -> H+ + ADP + Lipid IV(A) | cytosol | 2.7.1.130 | NC_010655_1_580 | -
(R)-3-Hydroxytetradecanoly-[acyl-carrier-protein]:UDP-N-acetyl-glucosamine 3-O-(3-hydroxytetradecanoyl)transferase | UDP-N-acetylglucosamine + HMA -> UDP-3-O-(beta-hydroxymyristoyl)-N-acetylglucosamine + ACP | cytosol | 2.3.1.129 | NC_010655_1_181 | -
UDP-3-O-[(3R)-3-hydroxymyristoyl]-N-acetylglucosamine amidohydrolase | H2O + UDP-3-O-(beta-hydroxymyristoyl)-N-acetylglucosamine <-> Acetate + UDP-3-O-(beta-hydroxymyristoyl)-D-glucosamine | cytosol | 3.5.1.108 | NC_010655_1_1928 | -

Genes: NC_010655_1_1928, NC_010655_1_2062, NC_010655_1_580, NC_010655_1_181